One subsystem of AGORA2 Acinetobacter baumannii Naval 113, a genome-scale metabolic model of Acinetobacter baumannii Naval 113, version 2.01: 9 reactions and 17 genes.

1. Carbamoyl-Phosphate Synthase (Glutamine-Hydrolysing), EC 6.3.5.5
   2 ATP + L-glutamine + H2O + Bicarbonate → 2 ADP + Carbamoyl phosphate + L-glutamate + 2 H+ + phosphate  (cytosol)
   Genes: 903920.3.1035_1.peg or 903920.3.1036_4.peg

2. aspartate carbamoyltransferase, EC 2.1.3.2
   L-aspartate + Carbamoyl phosphate → N-Carbamoyl-L-aspartate + H+ + phosphate  (cytosol)
   Genes: 903920.3.3236_5.peg

3. Dihydroorotase, EC 3.5.2.3
   (S)-dihydroorotate + H2O ⇌ N-Carbamoyl-L-aspartate + H+  (cytosol)
   Genes: 903920.3.3235_6.peg or 903920.3.3524_6.peg

4. CTP Synthase (Glutamine), EC 6.3.4.2
   ATP + L-glutamine + H2O + UTP → ADP + CTP + L-glutamate + 2 H+ + phosphate  (cytosol)
   Genes: 903920.3.3507_19.peg

5. dihydoorotic acid dehydrogenase (quinone8), EC 1.3.5.2
   (S)-dihydroorotate + Ubiquinone-8 → Orotate + Ubiquinol-8  (cytosol)
   Genes: 903920.3.2123_12.peg

6. Orotidine-5-phosphate pyrophosphate phosphoribosyltransferase, EC 2.4.2.10
   Orotate + 5-Phospho-alpha-D-ribose 1-diphosphate → Orotidine 5-phosphate + Diphosphate  (cytosol)
   Genes: 903920.3.2841_13.peg

7. Orotidine-5-Phosphate Decarboxylase, EC 4.1.1.23
   H+ + Orotidine 5-phosphate → CO2 + UMP  (cytosol)
   Genes: 903920.3.610_14.peg

8. dihydroorotic acid (menaquinone-8), EC 1.3.5.2
   (S)-dihydroorotate + Menaquinone 8 → Menaquinol 8 + Orotate  (cytosol)
   Genes: 903920.3.2123_12.peg

9. yUMP synthetase, EC 4.2.1.70
   alpha-D-Ribose 5-phosphate + uracil ⇌ H2O + Pseudouridine 5-phosphate  (cytosol)
   Genes: (ACINNAV113_RS18355 and (ACINNAV113_RS23150 or ACINNAV113_RS06790)) or ((ACINNAV113_RS16565 or ACINNAV113_RS23225) and ACINNAV113_RS12170 and unknown genes and ACINNAV113_RS12025 and ACINNAV113_RS06680)

Subsystem: Pyrimidine synthesis